One subsystem of Lactobacillus paracasei strain RI-194 (Tjmoutinho/Lactobacillus), a genome-scale metabolic model of Lacticaseibacillus paracasei: 15 reactions and 15 genes.
The model file names no subsystems; reactions are grouped by the subsystem or pathway that their identifiers have in BiGG, VMH, KEGG or MetaCyc, so a group may be only a fragment of its pathway.

1. 5-Amino-2-oxopentanoate:2-oxoglutarate aminotransferase, EC 2.6.1.9
   2-Oxoglutarate + L-histidinol-phosphate <-> L-Glutamate + imidazole acetol-phosphate  (cytosol)
   Genes: 1597__SBML_DOTkSBML_DOT__peg_._2939 or 1597__SBML_DOTkSBML_DOT__peg_._2949

2. N-Formyl-L-glutamate amidohydrolase, EC 3.5.1.68
   H2O + N-Formyl-L-glutamate <-> L-Glutamate + Formate  (cytosol)
   Genes: 1597__SBML_DOTkSBML_DOT__peg_._642

3. N-Formimino-L-glutamate formiminohydrolase, EC 3.5.3.8
   L-Glutamate + Formamide -> H2O + N-Formimino-L-glutamate  (cytosol)
   Genes: 1597__SBML_DOTkSBML_DOT__peg_._139

4. 5-Formiminotetrahydrofolate:L-glutamate N-formiminotransferase, EC 2.1.2.5
   L-Glutamate + 5-Formiminotetrahydrofolate <-> Tetrahydrofolate + N-Formimino-L-glutamate  (cytosol)
   Genes: 1597__SBML_DOTkSBML_DOT__peg_._543

5. N-Formyl-L-aspartate amidohydrolase, EC 3.5.1.15, 3.5.1.8
   H2O + N-Formyl-L-aspartate <-> L-Aspartate + Formate  (cytosol)
   Genes: 1597__SBML_DOTkSBML_DOT__peg_._3054

6. 1-(5-phospho-D-ribosyl)-ATP:diphosphate phospho-alpha-D-ribosyl-transferase, EC 2.4.2.17
   ATP + PRPP -> PPi + H+ + Phosphoribosyl-ATP  (cytosol)
   Genes: 1597__SBML_DOTkSBML_DOT__peg_._2948

7. Phosphoribosyl-ATP pyrophosphohydrolase, EC 3.6.1.31
   H2O + Phosphoribosyl-ATP -> PPi + 2 H+ + Phosphoribosyl-AMP  (cytosol)
   Genes: 1597__SBML_DOTkSBML_DOT__peg_._2940 and 1597__SBML_DOTkSBML_DOT__peg_._2941

8. 1-(5-phospho-D-ribosyl)-AMP 1,6-hydrolase, EC 3.5.4.19
   H2O + Phosphoribosyl-AMP <-> phosphoribosylformiminoaicar-phosphate  (cytosol)
   Genes: 1597__SBML_DOTkSBML_DOT__peg_._2940 and 1597__SBML_DOTkSBML_DOT__peg_._2941

9. N-(5'-Phospho-D-ribosylformimino)-5-amino-1- (5''-phospho-D-ribosyl)-4-imidazolecarboxamide ketol-isomerase, EC 5.3.1.16
   H+ + phosphoribosylformiminoaicar-phosphate <-> phosphoribulosylformimino-AICAR-phosphate  (cytosol)
   Genes: 1597__SBML_DOTkSBML_DOT__peg_._2943

10. Imidazole-glycerol-3-phosphate synthase, EC 2.4.2.-, 4.1.3.-, 4.3.2.10
   L-Glutamine + phosphoribulosylformimino-AICAR-phosphate -> L-Glutamate + 2 H+ + D-erythro-imidazol-glycerol-phosphate + AICAR  (cytosol)
   Genes: 1597__SBML_DOTkSBML_DOT__peg_._2942

11. D-erythro-1-(Imidazol-4-yl)glycerol 3-phosphate hydro-lyase, EC 4.2.1.19
   D-erythro-imidazol-glycerol-phosphate -> H2O + imidazole acetol-phosphate  (cytosol)
   Genes: 1597__SBML_DOTkSBML_DOT__peg_._2945

12. L-Histidinol-phosphate phosphohydrolase, EC 3.1.3.15
   H2O + L-histidinol-phosphate -> Phosphate + L-Histidinol  (cytosol)
   Genes: 1597__SBML_DOTkSBML_DOT__peg_._2038

13. L-Histidinol:NAD+ oxidoreductase, EC 1.1.1.23
   NAD + L-Histidinol <-> NADH + H+ + L-Histidinal  (cytosol)
   Genes: 1597__SBML_DOTkSBML_DOT__peg_._2946 or 1597__SBML_DOTkSBML_DOT__peg_._2946

14. L-Histidinal:NAD+ oxidoreductase, EC 1.1.1.23
   H2O + NAD + L-Histidinal -> NADH + 2 H+ + L-Histidine  (cytosol)
   Genes: 1597__SBML_DOTkSBML_DOT__peg_._2946 or 1597__SBML_DOTkSBML_DOT__peg_._2946

15. beta-Alanyl-N(pai)-methyl-L-histidine hydrolase, EC 3.4.13.20, 3.4.13.5
   H2O + Anserine <-> beta-Alanine + 1-Methylhistidine  (cytosol)
   Genes: 1597__SBML_DOTkSBML_DOT__peg_._1045

Subsystem: Histidine metabolism